Nitrogen cycle - Mycobacterium sp. JS623
KEGG pathway msa01310
Organism: Mycobacterium sp. JS623 (Prokaryotes > Bacteria > Actinomycetota > Mycobacterium)
Projected from a reference pathway through KEGG orthologs, so not all of it need apply to this organism.
Class: Pathway map

[Reactions]
* Nitrite => Ammonia. Ammonia + 3 NAD+ + 2 H2O <=> Nitrite + 3 NADH + 3 H+ (R00787, EC 1.7.1.15). Catalysed by nitrite reductase (NADH) large subunit: Mycsm_00220; nitrite reductase (NADH) small subunit: Mycsm_00221.
